Pantothenate and CoA biosynthesis in Parageobacillus toebii
Subsystem of Parageobacillus_toebii_MAG_01__testmultiplegenomes_RAST_fbamodel_SEED_model (TheMEMOLab/SalmonMicrobialGenomeAtlas_SMGA), a genome-scale metabolic model of Parageobacillus toebii. It holds 10 reactions and 5 genes.
The model file names no subsystems; reactions are grouped by the subsystem or pathway that their identifiers have in BiGG, VMH, KEGG or MetaCyc, so a group may be only a fragment of its pathway.

- ATP + PAN => ADP + H+ + 4-phosphopantothenate in the cytosol_0. ATP:pantothenate 4'-phosphotransferase (EC 2.7.1.33), encoded by Parageobacillus_toebii_MAG_01__testmultiplegenomes.RAST.CDS.2034.
- CTP + L-Cysteine + 4-phosphopantothenate => PPi + CMP + 2 H+ + (R)-4'-Phosphopantothenoyl-L-cysteine in the cytosol_0. 4 Phosphopantothenate L cysteine ligase (EC 6.3.2.5), encoded by Parageobacillus_toebii_MAG_01__testmultiplegenomes.RAST.CDS.2141.
- H+ + (R)-4'-Phosphopantothenoyl-L-cysteine => CO2 + Phosphopantetheine in the cytosol_0. N-[(R)-4'-Phosphopantothenoyl]-L-cysteine carboxy-lyase (EC 4.1.1.36), encoded by Parageobacillus_toebii_MAG_01__testmultiplegenomes.RAST.CDS.2141.
- Phosphopantetheine + apo-ACP + 2 H+ => H2O + ACP in the cytosol_0. [Acyl-carrier-protein] 4'-pantetheine-phosphohydrolase (EC 3.1.4.14), encoded by unknown gene.
- ATP + L-Cysteine + 4-phosphopantothenate => PPi + AMP + 2 H+ + (R)-4'-Phosphopantothenoyl-L-cysteine in the cytosol_0. 4 Phosphopantothenate L cysteine ligase (EC 6.3.2.5, 6.3.2.51), encoded by Parageobacillus_toebii_MAG_01__testmultiplegenomes.RAST.CDS.2141.
- ATP + N-Pantothenoylcysteine => ADP + H+ + (R)-4'-Phosphopantothenoyl-L-cysteine in the cytosol_0. ATP:pantothenate 4'-phosphotransferase (EC 2.7.1.33), encoded by Parageobacillus_toebii_MAG_01__testmultiplegenomes.RAST.CDS.2034.
- NADP + Pantoate <=> NADPH + H+ + 2-Dehydropantoate in the cytosol_0. Pantoate NADP plus 2 oxidoreductase (EC 1.1.1.169), encoded by Parageobacillus_toebii_MAG_01__testmultiplegenomes.RAST.CDS.124.
- H2O + 3-Methyl-2-oxobutanoate + 5-10-Methylenetetrahydrofolate <=> Tetrahydrofolate + 2-Dehydropantoate in the cytosol_0. 5 10 Methylenetetrahydrofolate 3 methyl 2 oxobutanoate hydroxymethyltransferase (EC 2.1.2.11), encoded by Parageobacillus_toebii_MAG_01__testmultiplegenomes.RAST.CDS.313.
- ATP + Pantetheine => ADP + H+ + Phosphopantetheine in the cytosol_0. ATP:pantothenate 4'-phosphotransferase (EC 2.7.1.33, 2.7.1.34), encoded by Parageobacillus_toebii_MAG_01__testmultiplegenomes.RAST.CDS.2034.
- NADPH + H+ + ALCTT <=> NADP + 2,3-Dihydroxy-isovalerate in the cytosol_0. 2,3-Dihydroxy-3-methylbutanoate:NADP+ oxidoreductase (isomerizing) (EC 1.1.1.86), encoded by Parageobacillus_toebii_MAG_01__testmultiplegenomes.RAST.CDS.1482.